phospholipid biosynthesis CL(16:0/17:0cycw7c/19:0cycv8c/19:0cycv8c) (PW001354)

Organism: Escherichia coli K-12 MG1655
Source: ECMDB

Proteins
1-acyl-sn-glycerol-3-phosphate acyltransferase (plsC, b3018, P26647); Acyl carrier protein (acpP, b1094, P0A6A8); CDP-diacylglycerol--glycerol-3-phosphate 3-phosphatidyltransferase (pgsA, b1912, P0ABF8); CDP-diacylglycerol--serine O-phosphatidyltransferase (pssA, b2585, P23830); Cardiolipin synthase C (clsC, b1046, P75919); Glycerol-3-phosphate acyltransferase (plsB, b4041, P0A7A7); Glycerol-3-phosphate dehydrogenase [NAD(P)+] (gpsA, b3608, P0A6S7); Phosphatidate cytidylyltransferase (cdsA, b0175, P0ABG1)

Metabolites
CDP-DG(19:1(9Z)/18:1(9Z)); CL(16:0/17:0cycw7c/19:0cycv8c/19:0cycv8c); Carbon dioxide; Coenzyme A; Cytidine monophosphate; Cytidine triphosphate; DG(19:1(9Z)/18:1(9Z)/0:0); Dihydroxyacetone phosphate; Ethanolamine; Glycerol 3-phosphate; Hydrogen ion; L-Serine; LPA(18:1(9Z)/0:0); NADP; NADPH; Octadecenoyl-CoA (N-C18:1CoA); PE(19:iso/19:iso); PG(16:0/17:0cycw7c); PGP(16:0/16:0); PS(16:0/18:0); PS(19:iso/19:iso); Pyrophosphate; Stearoyl-CoA

Reactions of these enzymes among the pathway's metabolites
1. Dihydroxyacetone phosphate + Hydrogen Ion + NADPH => NADP + Glycerol 3-phosphate; enzyme: Glycerol-3-phosphate dehydrogenase [NAD(P)+] (gpsA)
2. DG(19:1(9Z)/18:1(9Z)/0:0) + Hydrogen Ion + Cytidine triphosphate => Pyrophosphate + CDP-DG(19:1(9Z)/18:1(9Z)); enzyme: Phosphatidate cytidylyltransferase (cdsA)
3. CDP-DG(19:1(9Z)/18:1(9Z)) + Glycerol 3-phosphate => PGP(16:0/16:0) + Cytidine monophosphate + Hydrogen Ion; enzyme: CDP-diacylglycerol--glycerol-3-phosphate 3-phosphatidyltransferase (pgsA)
4. CDP-DG(19:1(9Z)/18:1(9Z)) + L-Serine => PS(16:0/18:0) + Cytidine monophosphate + Hydrogen Ion; enzyme: CDP-diacylglycerol--serine O-phosphatidyltransferase (pssA)